Lactobacillus casei strain Z11 (Tjmoutinho/Lactobacillus): Anthocyanin biosynthesis
Organism: Lacticaseibacillus casei
6 reactions and 1 gene.
The model file names no subsystems; reactions are grouped by the subsystem or pathway that their identifiers have in BiGG, VMH, KEGG or MetaCyc, so a group may be only a fragment of its pathway.

- 4-Coumaroyl-CoA + Pelargonin ⇌ CoA + Pelargonidin 3-O-beta-D-glucoside 5-O-(6-coumaroyl-beta-D-glucoside) in the cytosol. hydroxycinnamoyl-CoA:anthocyanidin 3,5-diglucoside 5-O-glucoside-6'''-O-hydroxycinnamoyltransferase (EC 2.3.1.153), encoded by 1582__SBML_DOTNSBML_DOT__peg_._2683.
- Caffeoyl-CoA + Cyanin ⇌ CoA + Cyanidin 3-glucoside 5-caffeoylglucoside in the cytosol. hydroxycinnamoyl-CoA:anthocyanidin 3,5-diglucoside 5-O-glucoside-6'''-O-hydroxycinnamoyltransferase (EC 2.3.1.153), encoded by 1582__SBML_DOTNSBML_DOT__peg_._2683.
- Caffeoyl-CoA + Delphin ⇌ CoA + Delphinidin 3-glucoside 5-caffoyl-glucoside in the cytosol. hydroxycinnamoyl-CoA:anthocyanidin 3,5-diglucoside 5-O-glucoside-6'''-O-hydroxycinnamoyltransferase (EC 2.3.1.153), encoded by 1582__SBML_DOTNSBML_DOT__peg_._2683.
- 4-Coumaroyl-CoA + Delphin ⇌ CoA + Delphinidin 3-O-beta-D-glucoside 5-O-(6-coumaroyl-beta-D-glucoside) in the cytosol. hydroxycinnamoyl-CoA:anthocyanidin 3,5-diglucoside 5-O-glucoside-6'''-O-hydroxycinnamoyltransferase (EC 2.3.1.153), encoded by 1582__SBML_DOTNSBML_DOT__peg_._2683.
- Caffeoyl-CoA + Pelargonin ⇌ CoA + Pelargonidin 3-glucoside 5-caffeoylglucoside in the cytosol. hydroxycinnamoyl-CoA:anthocyanidin 3,5-diglucoside 5-O-glucoside-6'''-O-hydroxycinnamoyltransferase (EC 2.3.1.153), encoded by 1582__SBML_DOTNSBML_DOT__peg_._2683.
- 4-Coumaroyl-CoA + Cyanin ⇌ CoA + Cyanidin 3-O-beta-D-glucoside 5-O-(6-coumaroyl-beta-D-glucoside) in the cytosol. hydroxycinnamoyl-CoA:anthocyanidin 3,5-diglucoside 5-O-glucoside-6'''-O-hydroxycinnamoyltransferase (EC 2.3.1.153), encoded by 1582__SBML_DOTNSBML_DOT__peg_._2683.